D-Glutamine and D-glutamate metabolism in Eggerthia catenaformis OT 569 = DSM 20559
Subsystem of 999415.3 (emmamglass/ProbioticsAndWomensHealth), a genome-scale metabolic model of Eggerthia catenaformis OT 569 = DSM 20559. It holds 3 reactions and 3 genes.
The model file names no subsystems; reactions are grouped by the subsystem or pathway that their identifiers have in BiGG, VMH, KEGG or MetaCyc, so a group may be only a fragment of its pathway.
Identifiers like ebm:SG0102_19370 are KEGG genes, often of other species, which seem to stand in for this genome's matching genes.

- ATP + L-Alanine + UDP-MurNAc -> ADP + Phosphate + H+ + UDP-N-acetylmuramoyl-L-alanine in the cytosol. UDP-N-acetylmuramate:L-alanine ligase (ADP-forming) (EC 6.3.2.8), encoded by ebm:SG0102_19370.
- UDP-N-acetylmuramoyl-L-alanine + D-Glutamate + ATP -> UDP-N-acetylmuramoyl-L-alanyl-D-glutamate + ADP + Phosphate + H+ in the cytosol. UDP-N-acetylmuramoyl-L-alanine:D-glutamate ligase(ADP-forming) (EC 6.3.2.9), encoded by ebm:SG0102_24500.
- L-Glutamate <-> D-Glutamate in the cytosol. Glutamate Racemase (EC 5.1.1.3), encoded by ebm:SG0102_13710.

Genes: ebm:SG0102_24500, ebm:SG0102_19370, ebm:SG0102_13710